A KEGG organism pathway
Organism: Grimontia kaedaensis (Prokaryotes > Bacteria > other Gammaproteobacteria > Grimontia) (part 2 of 3)
Projected from a reference pathway through KEGG orthologs, so not all of it need apply to this organism.

Reaction sequence 13:
Step 5: O-Phospho-L-homoserine <=> L-Threonine. O-Phospho-L-homoserine + H2O <=> L-Threonine + Orthophosphate (R01466, EC 4.2.3.1). Catalysed by threonine synthase: thrC (K6Q96_14280).

Reaction sequence 14:
Step 1: 3-Methyl-2-oxobutanoic acid + Acetyl-CoA <=> alpha-Isopropylmalate. alpha-Isopropylmalate + CoA <=> Acetyl-CoA + 3-Methyl-2-oxobutanoic acid + H2O (R01213, EC 2.3.3.13). Catalysed by 2-isopropylmalate synthase: leuA (K6Q96_14965).
Step 2: alpha-Isopropylmalate <=> (2R,3S)-3-Isopropylmalate. alpha-Isopropylmalate <=> 2-Isopropylmaleate + H2O (R03968, EC 4.2.1.33). Catalysed by 3-isopropylmalate/(R)-2-methylmalate dehydratase large subunit: leuC (K6Q96_14975); 3-isopropylmalate/(R)-2-methylmalate dehydratase small subunit: leuD (K6Q96_14980). Then: (2R,3S)-3-Isopropylmalate <=> 2-Isopropylmaleate + H2O (R04001, EC 4.2.1.33). Catalysed by 3-isopropylmalate/(R)-2-methylmalate dehydratase large subunit: leuC; 3-isopropylmalate/(R)-2-methylmalate dehydratase small subunit: leuD.
Step 3: (2R,3S)-3-Isopropylmalate => 4-Methyl-2-oxopentanoate. (2R,3S)-3-Isopropylmalate + NAD+ <=> (2S)-2-Isopropyl-3-oxosuccinate + NADH + H+ (R04426, EC 1.1.1.85). Catalysed by 3-isopropylmalate dehydrogenase: leuB (K6Q96_14970). Then: 4-Methyl-2-oxopentanoate + CO2 <=> (2S)-2-Isopropyl-3-oxosuccinate (R01652). Non-enzymatic.

Reaction sequence 15:
Step 1: D-Glucose 1-phosphate <=> dTDP-glucose. dTTP + D-Glucose 1-phosphate <=> Diphosphate + dTDP-glucose (R02328, EC 2.7.7.24). Catalysed by glucose-1-phosphate thymidylyltransferase: rfbA (K6Q96_04350), rfbA (K6Q96_04515).
Step 2: dTDP-glucose <=> dTDP-4-oxo-6-deoxy-D-glucose. dTDP-glucose <=> dTDP-4-oxo-6-deoxy-D-glucose + H2O (R06513, EC 4.2.1.46). Catalysed by dTDP-glucose 4,6-dehydratase: rffG (K6Q96_04345), rfbB (K6Q96_04510).
Step 3: dTDP-4-oxo-6-deoxy-D-glucose <=> dTDP-4-dehydro-beta-L-rhamnose (R06514, EC 5.1.3.13). Catalysed by dTDP-4-dehydrorhamnose 3,5-epimerase: rfbC (K6Q96_04360), rfbC (K6Q96_04525).
Step 4: dTDP-4-dehydro-beta-L-rhamnose <=> dTDP-L-rhamnose. dTDP-L-rhamnose + NADP+ <=> dTDP-4-dehydro-beta-L-rhamnose + NADPH + H+ (R02777, EC 1.1.1.133). Catalysed by dTDP-4-dehydrorhamnose reductase: rfbD (K6Q96_04355), rfbD (K6Q96_04520).

Reaction sequence 16:
Step 1: Chorismate <=> Prephenate (R01715, EC 5.4.99.5). Catalysed by chorismate mutase / prephenate dehydratase: pheA (K6Q96_02850); chorismate mutase / prephenate dehydrogenase: tyrA (K6Q96_02845).
Step 2: Prephenate <=> Phenylpyruvate. Prephenate <=> Phenylpyruvate + H2O + CO2 (R01373, EC 4.2.1.51, 4.2.1.91). Catalysed by cyclohexadienyl dehydratase: K6Q96_11010; chorismate mutase / prephenate dehydratase: pheA.
Step 3: Phenylpyruvate <=> L-Phenylalanine. L-Phenylalanine + 2-Oxoglutarate <=> Phenylpyruvate + L-Glutamate (R00694, EC 2.6.1.1, 2.6.1.57, 2.6.1.9). Catalysed by aspartate aminotransferase: K6Q96_21190; histidinol-phosphate aminotransferase: hisC; aromatic-amino-acid transaminase: K6Q96_07185.

Reaction sequence 17:
Step 1: L-Serine <=> O-Acetyl-L-serine. L-Serine + Acetyl-CoA <=> O-Acetyl-L-serine + CoA (R00586, EC 2.3.1.30). Catalysed by serine O-acetyltransferase: cysE (K6Q96_00770).
Step 2: O-Acetyl-L-serine + Hydrogen sulfide <=> L-Cysteine. O-Acetyl-L-serine + Hydrogen sulfide <=> L-Cysteine + Acetate (R00897, EC 2.5.1.47). Catalysed by cysteine synthase: cysK (K6Q96_03745), K6Q96_12515.

Reaction sequence 18 (genes listed for only part of it):
Step 1: Dimethylallyl diphosphate + Isopentenyl diphosphate <=> Geranyl diphosphate. Dimethylallyl diphosphate + Isopentenyl diphosphate <=> Diphosphate + Geranyl diphosphate (R01658, EC 2.5.1.1). Catalysed by farnesyl diphosphate synthase: ispA (K6Q96_13330).
Step 2: Geranyl diphosphate + Isopentenyl diphosphate <=> trans,trans-Farnesyl diphosphate. Geranyl diphosphate + Isopentenyl diphosphate <=> Diphosphate + trans,trans-Farnesyl diphosphate (R02003, EC 2.5.1.10). Catalysed by farnesyl diphosphate synthase: ispA.
Step 3: trans,trans-Farnesyl diphosphate + Isopentenyl diphosphate <=> Geranylgeranyl diphosphate. Reaction R02061. No gene is listed for this step.

Reaction sequence 19 (genes listed for only part of it):
Step 1: D-Ribulose 1,5-bisphosphate <=> 2-Phosphoglycolate + 3-Phospho-D-glycerate. D-Ribulose 1,5-bisphosphate + Oxygen <=> 3-Phospho-D-glycerate + 2-Phosphoglycolate (R03140, EC 4.1.1.39). Catalysed by ribulose-bisphosphate carboxylase large chain: K6Q96_08555; ribulose-bisphosphate carboxylase small chain: K6Q96_08550.
Step 2: 2-Phosphoglycolate <=> Glycolate. 2-Phosphoglycolate + H2O <=> Glycolate + Orthophosphate (R01334, EC 3.1.3.18). Catalysed by phosphoglycolate phosphatase: K6Q96_01035, K6Q96_06260, K6Q96_23885.
Step 3: Glycolate + Oxygen <=> Glyoxylate + Hydrogen peroxide (R00475, EC 1.1.3.15). Catalysed by glycolate dehydrogenase FAD-linked subunit: K6Q96_21560; glycolate dehydrogenase FAD-binding subunit: glcE (K6Q96_21565); glycolate dehydrogenase iron-sulfur subunit: glcF (K6Q96_21570).
Step 4: Hydrogen peroxide <=> Oxygen. 2 Hydrogen peroxide <=> Oxygen + 2 H2O (R00009, EC 1.11.1.6). Catalysed by catalase: K6Q96_18685.
Step 5: From the product of step 3: Glyoxylate + L-Glutamate <=> 2-Oxoglutarate + Glycine. Glycine + 2-Oxoglutarate <=> Glyoxylate + L-Glutamate (R00372, EC 2.6.1.44, 2.6.1.-). Catalysed by alanine-glyoxylate transaminase / serine-glyoxylate transaminase / serine-pyruvate transaminase: K6Q96_01450; 2-aminoadipate transaminase: K6Q96_19850.
Alternative to step 5: Glyoxylate => Glycine. L-Alanine + Glyoxylate <=> Pyruvate + Glycine (R00369, EC 2.6.1.44, 2.6.1.-). Catalysed by alanine-glyoxylate transaminase / serine-glyoxylate transaminase / serine-pyruvate transaminase: K6Q96_01450; 2-aminoadipate transaminase: K6Q96_19850.
Step 6: Glycine <=> L-Serine. 5,10-Methylenetetrahydrofolate + Glycine + H2O <=> Tetrahydrofolate + L-Serine (R00945, EC 2.1.2.1). Catalysed by glycine hydroxymethyltransferase: K6Q96_07365, K6Q96_13380.
Step 7: L-Serine + Glyoxylate <=> Hydroxypyruvate + Glycine (R00588, EC 2.6.1.45). Catalysed by alanine-glyoxylate transaminase / serine-glyoxylate transaminase / serine-pyruvate transaminase: K6Q96_01450.
Step 8: Hydroxypyruvate <=> D-Glycerate. D-Glycerate + NAD+ <=> Hydroxypyruvate + NADH + H+ (R01388, EC 1.1.1.29). Catalysed by glycerate dehydrogenase: K6Q96_15030.
Step 9: D-Glycerate <=> 3-Phospho-D-glycerate. Reaction R01514. No gene is listed for this step.
Step 10: From the product of step 7: Glycine <=> Ammonia. Glycine + Tetrahydrofolate + NAD+ <=> 5,10-Methylenetetrahydrofolate + Ammonia + CO2 + NADH + H+ (R01221, EC 1.4.1.27). Catalysed by glycine cleavage system P protein (glycine dehydrogenase): gcvP (K6Q96_18965); dihydrolipoyl dehydrogenase: K6Q96_00960, lpdA (K6Q96_02035); glycine cleavage system T protein (aminomethyltransferase): gcvT (K6Q96_18985); glycine cleavage system H protein: gcvH (K6Q96_02425), gcvH (K6Q96_18970).

Reaction sequence 20 (genes listed for only part of it):
Step 1: L-Aspartate <=> 4-Phospho-L-aspartate. Reaction R00480 (lysC, K6Q96_23500, thrA, K6Q96_00915), as in step 1 of reaction sequence 13.
Step 2: 4-Phospho-L-aspartate <=> L-Aspartate 4-semialdehyde. Reaction R02291 (K6Q96_04285, asd), as in step 2 of reaction sequence 13.
Step 3: L-Aspartate 4-semialdehyde <=> (2S,4S)-4-Hydroxy-2,3,4,5-tetrahydrodipicolinate. L-Aspartate 4-semialdehyde + Pyruvate <=> (2S,4S)-4-Hydroxy-2,3,4,5-tetrahydrodipicolinate + H2O (R10147, EC 4.3.3.7). Catalysed by 4-hydroxy-tetrahydrodipicolinate synthase: dapA (K6Q96_03645).
Step 4: (2S,4S)-4-Hydroxy-2,3,4,5-tetrahydrodipicolinate <=> 2,3,4,5-Tetrahydrodipicolinate. 2,3,4,5-Tetrahydrodipicolinate + NAD+ + H2O <=> (2S,4S)-4-Hydroxy-2,3,4,5-tetrahydrodipicolinate + NADH + H+ (R04198, EC 1.17.1.8). Catalysed by 4-hydroxy-tetrahydrodipicolinate reductase: dapB (K6Q96_14070). Alternatively: 2,3,4,5-Tetrahydrodipicolinate + NADP+ + H2O <=> (2S,4S)-4-Hydroxy-2,3,4,5-tetrahydrodipicolinate + NADPH + H+ (R04199, EC 1.17.1.8). Catalysed by 4-hydroxy-tetrahydrodipicolinate reductase: dapB.
Step 5: 2,3,4,5-Tetrahydrodipicolinate <=> LL-2,6-Diaminoheptanedioate. Reaction R07613. No gene is listed for this step.
Step 6: LL-2,6-Diaminoheptanedioate <=> meso-2,6-Diaminoheptanedioate (R02735, EC 5.1.1.7). Catalysed by diaminopimelate epimerase: dapF (K6Q96_16395).
Step 7: meso-2,6-Diaminoheptanedioate <=> L-Lysine. meso-2,6-Diaminoheptanedioate <=> L-Lysine + CO2 (R00451, EC 4.1.1.20). Catalysed by diaminopimelate decarboxylase: K6Q96_10695, lysA (K6Q96_16400).

Reaction sequence 21:
Step 1: 3-Dehydroshikimate <=> 3,4-Dihydroxybenzoate. 3-Dehydroshikimate <=> 3,4-Dihydroxybenzoate + H2O (R01627, EC 4.2.1.118). Catalysed by 3-dehydroshikimate dehydratase: K6Q96_02935; 3-dehydroshikimate dehydratase: K6Q96_09435.
Step 2: 3,4-Dihydroxybenzoate => (3,4-Dihydroxybenzoyl)adenylate. ATP + 3,4-Dihydroxybenzoate <=> Diphosphate + (3,4-Dihydroxybenzoyl)adenylate (R12576, EC 6.2.1.62). Catalysed by 3,4-dihydroxybenzoate---[aryl-carrier protein] ligase: K6Q96_02925.
Step 3: (3,4-Dihydroxybenzoyl)adenylate => 3,4-Dihydroxybenzoyl-[aryl-carrier protein]. (3,4-Dihydroxybenzoyl)adenylate + Aryl-carrier protein <=> AMP + 3,4-Dihydroxybenzoyl-[aryl-carrier protein] (R12577, EC 6.2.1.62). Catalysed by 3,4-dihydroxybenzoate---[aryl-carrier protein] ligase: K6Q96_02925.
Step 4: New starting compound: Spermidine + Citrate => N-Citryl-spermidine. Spermidine + Citrate + ATP <=> N-Citryl-spermidine + AMP + Diphosphate (R12596, EC 6.3.2.-). Catalysed by spermidine-citrate ligase: K6Q96_02915.
Step 5: N-Citryl-spermidine => N8,N'8-Citryl-bis(spermidine). N-Citryl-spermidine + Spermidine + ATP <=> N8,N'8-Citryl-bis(spermidine) + AMP + Diphosphate (R12598, EC 6.3.2.-). Catalysed by 3,4-dihydroxybenzoyl-citryl-spermidine/N-citryl-spermidine--spermidine ligase: K6Q96_02920.
Step 6: N8,N'8-Citryl-bis(spermidine) => N1-(3,4-Dihydroxybenzoyl)-N8,N'8-citryl-bis(spermidine). N8,N'8-Citryl-bis(spermidine) + 3,4-Dihydroxybenzoyl-[aryl-carrier protein] <=> N1-(3,4-Dihydroxybenzoyl)-N8,N'8-citryl-bis(spermidine) + Aryl-carrier protein (R12600). Catalysed by petrobactin synthase: K6Q96_02930.
Step 7: From the product of step 4: N-Citryl-spermidine + 3,4-Dihydroxybenzoyl-[aryl-carrier protein] => N1-(3,4-Dihydroxybenzoyl)-N8-citryl spermidine. N-Citryl-spermidine + 3,4-Dihydroxybenzoyl-[aryl-carrier protein] <=> N1-(3,4-Dihydroxybenzoyl)-N8-citryl spermidine + Aryl-carrier protein (R12597). Catalysed by petrobactin synthase: K6Q96_02930.
Step 8: N1-(3,4-Dihydroxybenzoyl)-N8-citryl spermidine => N1-(3,4-Dihydroxybenzoyl)-N8,N'8-citryl-bis(spermidine). N1-(3,4-Dihydroxybenzoyl)-N8-citryl spermidine + Spermidine + ATP <=> N1-(3,4-Dihydroxybenzoyl)-N8,N'8-citryl-bis(spermidine) + AMP + Diphosphate (R12599, EC 6.3.2.-). Catalysed by 3,4-dihydroxybenzoyl-citryl-spermidine/N-citryl-spermidine--spermidine ligase: K6Q96_02920.
Step 9: N1-(3,4-Dihydroxybenzoyl)-N8,N'8-citryl-bis(spermidine) => Petrobactin. N1-(3,4-Dihydroxybenzoyl)-N8,N'8-citryl-bis(spermidine) + 3,4-Dihydroxybenzoyl-[aryl-carrier protein] <=> Petrobactin + Aryl-carrier protein (R12601). Catalysed by petrobactin synthase: K6Q96_02930.

Reaction sequence 22:
Step 1: L-Valine <=> 3-Methyl-2-oxobutanoic acid. Reaction R01214 (K6Q96_16740), as in step 5 of reaction sequence 2.
Step 2: 3-Methyl-2-oxobutanoic acid <=> 2-Dehydropantoate. 5,10-Methylenetetrahydrofolate + 3-Methyl-2-oxobutanoic acid + H2O <=> Tetrahydrofolate + 2-Dehydropantoate (R01226, EC 2.1.2.11). Catalysed by 3-methyl-2-oxobutanoate hydroxymethyltransferase: panB (K6Q96_02145).
Step 3: 2-Dehydropantoate <=> (R)-Pantoate. (R)-Pantoate + NADP+ <=> 2-Dehydropantoate + NADPH + H+ (R02472, EC 1.1.1.169). Catalysed by 2-dehydropantoate 2-reductase: K6Q96_13300, K6Q96_17140.
Step 4: New starting compound: L-Aspartate <=> beta-Alanine. L-Aspartate <=> beta-Alanine + CO2 (R00489, EC 4.1.1.11, 4.1.1.15). Catalysed by glutamate decarboxylase: K6Q96_11540; aspartate 1-decarboxylase: panP (K6Q96_07740).
Step 5: (R)-Pantoate + beta-Alanine <=> Pantothenate. ATP + (R)-Pantoate + beta-Alanine <=> AMP + Diphosphate + Pantothenate (R02473, EC 6.3.2.1). Catalysed by pantoate--beta-alanine ligase: panC (K6Q96_02140).

Reaction sequence 23 (genes listed for only part of it):
Step 1: Ammonia <=> L-Glutamine. ATP + L-Glutamate + Ammonia <=> ADP + Orthophosphate + L-Glutamine (R00253, EC 6.3.1.2). Catalysed by glutamine synthetase: K6Q96_05230, K6Q96_05240, K6Q96_07730, glnA (K6Q96_16255).
Step 2: L-Glutamine <=> Carbamoyl phosphate. 2 ATP + L-Glutamine + HCO3- + H2O <=> 2 ADP + Orthophosphate + L-Glutamate + Carbamoyl phosphate (R00575, EC 6.3.5.5). Catalysed by carbamoyl-phosphate synthase large subunit: carB (K6Q96_14060); carbamoyl-phosphate synthase small subunit: carA (K6Q96_14065).
Step 3: Carbamoyl phosphate <=> L-Citrulline. Carbamoyl phosphate + L-Ornithine <=> Orthophosphate + L-Citrulline (R01398, EC 2.1.3.3). Catalysed by ornithine carbamoyltransferase: argF (K6Q96_14600).
Step 4: L-Citrulline <=> N-(L-Arginino)succinate. ATP + L-Citrulline + L-Aspartate <=> AMP + Diphosphate + N-(L-Arginino)succinate (R01954, EC 6.3.4.5). Catalysed by argininosuccinate synthase: K6Q96_00945.
Step 5: N-(L-Arginino)succinate <=> L-Arginine. N-(L-Arginino)succinate <=> Fumarate + L-Arginine (R01086, EC 4.3.2.1). Catalysed by argininosuccinate lyase / amino-acid N-acetyltransferase: argH (K6Q96_00950).
Step 6: L-Arginine <=> CO2 + Ammonia. Reaction R13308. No gene is listed for this step.

Further reactions:
3-Oxo-OPC8-CoA <=> OPC6-CoA. OPC6-CoA + Acetyl-CoA <=> CoA + 3-Oxo-OPC8-CoA (R07891, EC 2.3.1.16). Catalysed by acetyl-CoA acyltransferase: fadA (K6Q96_00070), fadI (K6Q96_04220).
3-Oxo-OPC6-CoA <=> OPC4-CoA. OPC4-CoA + Acetyl-CoA <=> CoA + 3-Oxo-OPC6-CoA (R07895, EC 2.3.1.16). Catalysed by acetyl-CoA acyltransferase: fadA, fadI.
3-Oxo-OPC4-CoA <=> (+)-7-Isojasmonic acid CoA. (+)-7-Isojasmonic acid CoA + Acetyl-CoA <=> CoA + 3-Oxo-OPC4-CoA (R07899, EC 2.3.1.16). Catalysed by acetyl-CoA acyltransferase: fadA, fadI.
Acetyl-CoA <=> Acetoacetyl-CoA. 2 Acetyl-CoA <=> CoA + Acetoacetyl-CoA (R00238, EC 2.3.1.16, 2.3.1.9). Catalysed by acetyl-CoA C-acetyltransferase: K6Q96_03225, K6Q96_17350; acetyl-CoA acyltransferase: fadA, fadI.
trans-Anhydromevalonate 5-phosphate <=> Isopentenyl phosphate. trans-Anhydromevalonate 5-phosphate <=> Isopentenyl phosphate + CO2 (R12895, EC 4.1.1.126). Catalysed by flavin prenyltransferase: K6Q96_15115.
D-Fructose 6-phosphate <=> D-Mannose 6-phosphate. D-Mannose 6-phosphate <=> D-Fructose 6-phosphate (R00772, EC 5.3.1.8). Catalysed by mannose-6-phosphate isomerase: manA (K6Q96_10795); mannose-1-phosphate guanylyltransferase / mannose-6-phosphate isomerase: K6Q96_04365.
D-Mannose 6-phosphate <=> D-Mannose 1-phosphate (R01818, EC 5.4.2.8). Catalysed by phosphomannomutase: K6Q96_04370.
D-Mannose 1-phosphate <=> GDP-mannose. GTP + D-Mannose 1-phosphate <=> Diphosphate + GDP-mannose (R00885, EC 2.7.7.13). Catalysed by mannose-1-phosphate guanylyltransferase / mannose-6-phosphate isomerase: K6Q96_04365.
Anthraniloyl-CoA <=> 2-Methylquinolin-4-ol. Anthraniloyl-CoA + 2 Malonyl-CoA <=> 2-Methylquinolin-4-ol + 3 CO2 + 3 CoA (R12049, EC 2.3.1.-). Catalysed by acyl carrier protein: acpP (K6Q96_06300).
Indoleglycerol phosphate <=> Indole. Indoleglycerol phosphate <=> Indole + D-Glyceraldehyde 3-phosphate (R02340, EC 4.2.1.20). Catalysed by tryptophan synthase alpha chain: trpA; tryptophan synthase beta chain: trpB.
L-Methionine <=> S-Adenosyl-L-methionine. Orthophosphate + Diphosphate + S-Adenosyl-L-methionine <=> ATP + L-Methionine + H2O (R00177, EC 2.5.1.6). Catalysed by S-adenosylmethionine synthetase: metK (K6Q96_02390).
Prephenate <=> L-Arogenate. Oxaloacetate + L-Arogenate <=> L-Aspartate + Prephenate (R01731, EC 2.6.1.57). Catalysed by aromatic-amino-acid transaminase: K6Q96_07185.
L-Arogenate <=> L-Phenylalanine. L-Arogenate <=> L-Phenylalanine + H2O + CO2 (R00691, EC 4.2.1.51, 4.2.1.91). Catalysed by cyclohexadienyl dehydratase: K6Q96_11010; chorismate mutase / prephenate dehydratase: pheA.
L-Glutamate + L-Cysteine => gamma-L-Glutamyl-L-cysteine. ATP + L-Glutamate + L-Cysteine <=> ADP + Orthophosphate + gamma-L-Glutamyl-L-cysteine (R00894, EC 6.3.2.2). Catalysed by glutamate---cysteine ligase: gshA (K6Q96_02755).
trans,trans-Farnesyl diphosphate <=> di-trans,poly-cis-Undecaprenyl diphosphate. trans,trans-Farnesyl diphosphate + 8 Isopentenyl diphosphate <=> di-trans,poly-cis-Undecaprenyl diphosphate + 8 Diphosphate (R06447, EC 2.5.1.31). Catalysed by undecaprenyl diphosphate synthase: K6Q96_03365.
trans,trans-Farnesyl diphosphate <=> all-trans-Octaprenyl diphosphate. trans,trans-Farnesyl diphosphate + 5 Isopentenyl diphosphate <=> all-trans-Octaprenyl diphosphate + 5 Diphosphate (R09248, EC 2.5.1.90). Catalysed by octaprenyl-diphosphate synthase: ispB (K6Q96_15090).
Acyl-carrier protein + Malonyl-CoA <=> Malonyl-[acyl-carrier protein]. Malonyl-CoA + Acyl-carrier protein <=> CoA + Malonyl-[acyl-carrier protein] (R01626, EC 2.3.1.39). Catalysed by [acyl-carrier-protein] S-malonyltransferase: fabD (K6Q96_06290).
Acetyl-CoA <=> Malonyl-CoA. ATP + Acetyl-CoA + HCO3- <=> ADP + Orthophosphate + Malonyl-CoA (R00742, EC 6.4.1.2). Catalysed by acetyl-CoA carboxylase, biotin carboxylase subunit: accC (K6Q96_15815), K6Q96_24360; acetyl-CoA carboxylase carboxyl transferase subunit alpha: accA (K6Q96_03425); acetyl-CoA carboxylase carboxyl transferase subunit beta: accD (K6Q96_04300); acetyl-CoA carboxylase biotin carboxyl carrier protein: accB (K6Q96_15810), K6Q96_24355.
Acetate <=> Acetyl-CoA. ATP + Acetate + CoA <=> AMP + Diphosphate + Acetyl-CoA (R00235, EC 6.2.1.1). Catalysed by acetyl-CoA synthetase: acs (K6Q96_15795).
Propanoyl-CoA + Acetyl-CoA <=> 2-Methylacetoacetyl-CoA. Propanoyl-CoA + Acetyl-CoA <=> CoA + 2-Methylacetoacetyl-CoA (R00927, EC 2.3.1.16). Catalysed by acetyl-CoA acyltransferase: fadA, fadI.
cis-beta-D-Glucosyl-2-hydroxycinnamate <=> cis-2-Hydroxycinnamate. cis-beta-D-Glucosyl-2-hydroxycinnamate + H2O <=> cis-2-Hydroxycinnamate + D-Glucose (R04998, EC 3.2.1.21). Catalysed by beta-glucosidase: K6Q96_10800.
Acetaldehyde <=> Acetate. Acetaldehyde + NADP+ + H2O <=> Acetate + NADPH + H+ (R00711, EC 1.2.1.-). Catalysed by aldehyde dehydrogenase: K6Q96_15320.
Malonyl-CoA <=> Dodecanoyl-[acyl-carrier protein]. Malonyl-CoA + Acetyl-CoA <=> Dodecanoyl-[acyl-carrier protein] (R11671). Catalysed by 3-oxoacyl-[acyl-carrier protein] reductase: fabG (K6Q96_06295); [acyl-carrier-protein] S-malonyltransferase: fabD.
L-Aspartate <=> Oxaloacetate. L-Aspartate + 2-Oxoglutarate <=> Oxaloacetate + L-Glutamate (R00355, EC 2.6.1.1). Catalysed by aspartate aminotransferase: K6Q96_21190.
Oxaloacetate <=> Phosphoenolpyruvate. ATP + Oxaloacetate <=> ADP + Phosphoenolpyruvate + CO2 (R00341, EC 4.1.1.49). Catalysed by phosphoenolpyruvate carboxykinase (ATP): pckA (K6Q96_16215).
Pyruvate <=> Phosphoenolpyruvate. ATP + Pyruvate + H2O <=> AMP + Phosphoenolpyruvate + Orthophosphate (R00199, EC 2.7.9.2). Catalysed by pyruvate, water dikinase: ppsA (K6Q96_05435), K6Q96_08770.
Pyruvate <=> Phosphoenolpyruvate. ATP + Pyruvate <=> ADP + Phosphoenolpyruvate (R00200, EC 2.7.1.40). Catalysed by pyruvate kinase: pyk (K6Q96_11350), pykF (K6Q96_14910).
Pyruvate <=> Acetyl-CoA. Pyruvate + CoA + NAD+ <=> Acetyl-CoA + CO2 + NADH + H+ (R00209, EC 1.2.1.104). Catalysed by pyruvate dehydrogenase E1 component: aceE (K6Q96_02025); dihydrolipoyl dehydrogenase: K6Q96_00960, lpdA; pyruvate dehydrogenase E2 component (dihydrolipoyllysine-residue acetyltransferase): aceF (K6Q96_02030), K6Q96_15935.
4-Coumarate <=> 4-Hydroxystyrene. 4-Coumarate <=> 4-Hydroxystyrene + CO2 (R02952, EC 4.1.1.102). Catalysed by flavin prenyltransferase: K6Q96_15115.
Sinapyl alcohol <=> Syringyl lignin (R03919, EC 1.11.1.21). Catalysed by catalase-peroxidase: katG (K6Q96_18485), katG (K6Q96_19935), katG (K6Q96_21875).
Dopamine <=> 3,4-Dihydroxyphenylacetaldehyde. Dopamine + H2O + Oxygen <=> 3,4-Dihydroxyphenylacetaldehyde + Ammonia + Hydrogen peroxide (R04300, EC 1.4.3.21). Catalysed by primary-amine oxidase: K6Q96_19260.
L-Tyrosine <=> 3-(4-Hydroxyphenyl)pyruvate. L-Tyrosine + 2-Oxoglutarate <=> 3-(4-Hydroxyphenyl)pyruvate + L-Glutamate (R00734, EC 2.6.1.1, 2.6.1.57, 2.6.1.9). Catalysed by aspartate aminotransferase: K6Q96_21190; histidinol-phosphate aminotransferase: hisC; aromatic-amino-acid transaminase: K6Q96_07185.
Coniferyl alcohol <=> Guaiacyl lignin (R02596, EC 1.11.1.21). Catalysed by catalase-peroxidase: katG.
4-Coumaryl alcohol <=> p-Hydroxyphenyl lignin (R04007, EC 1.11.1.21). Catalysed by catalase-peroxidase: katG.
Dimethylallyl diphosphate <=> tRNA containing 6-isopentenyladenosine. Dimethylallyl diphosphate + tRNA adenine <=> Diphosphate + tRNA containing 6-isopentenyladenosine (R01122, EC 2.5.1.75). Catalysed by tRNA dimethylallyltransferase: miaA (K6Q96_15515).
Dimethylallyl diphosphate <=> 1-Hydroxy-2-methyl-2-butenyl 4-diphosphate. Dimethylallyl diphosphate + 2 Oxidized ferredoxin + H2O <=> 1-Hydroxy-2-methyl-2-butenyl 4-diphosphate + 2 Reduced ferredoxin + 2 H+ (R08210, EC 1.17.7.4). Catalysed by 4-hydroxy-3-methylbut-2-en-1-yl diphosphate reductase: ispH.
Menaquinone <=> Menaquinol. Menaquinone + H+ + NADH <=> Menaquinol + NAD+ (R02964, EC 1.6.5.2). Catalysed by NAD(P)H dehydrogenase (quinone): wrbA (K6Q96_03610), K6Q96_14380; NAD(P)H dehydrogenase (quinone): K6Q96_23420.
Phylloquinol <=> Phylloquinone. Phylloquinone + NADH + H+ <=> Phylloquinol + NAD+ (R03816, EC 1.6.5.2). Catalysed by NAD(P)H dehydrogenase (quinone): wrbA, K6Q96_14380; NAD(P)H dehydrogenase (quinone): K6Q96_23420.
L-Valine <=> 3-Methyl-2-oxobutanoic acid. L-Valine + Pyruvate <=> 3-Methyl-2-oxobutanoic acid + L-Alanine (R01215, EC 2.6.1.66). Catalysed by valine--pyruvate aminotransferase: K6Q96_00030; alanine-synthesizing transaminase: K6Q96_04695.
2-Oxoglutarate <=> Succinyl-CoA. 2-Oxoglutarate + CoA + NAD+ <=> Succinyl-CoA + CO2 + NADH + H+ (R08549, EC 1.2.1.105). Catalysed by 2-oxoglutarate dehydrogenase E1 component: sucA (K6Q96_04965); dihydrolipoyl dehydrogenase: K6Q96_00960, lpdA; 2-oxoglutarate dehydrogenase E2 component (dihydrolipoamide succinyltransferase): odhB (K6Q96_04970).
L-Glutamate <=> 2-Oxoglutarate. 2 L-Glutamate + NADP+ <=> L-Glutamine + 2-Oxoglutarate + NADPH + H+ (R00114, EC 1.4.1.13). Catalysed by glutamate synthase (NADPH) large chain: gltB (K6Q96_14330), gltB (K6Q96_14340); glutamate synthase (NADPH) small chain: K6Q96_14335, K6Q96_14345.
L-Glutamate <=> L-Glutamyl 5-phosphate. ATP + L-Glutamate <=> ADP + L-Glutamyl 5-phosphate (R00239, EC 2.7.2.11). Catalysed by glutamate 5-kinase: proB (K6Q96_13185).
L-Glutamate <=> N-Acetyl-L-glutamate. Acetyl-CoA + L-Glutamate <=> CoA + N-Acetyl-L-glutamate (R00259, EC 2.3.1.1). Catalysed by argininosuccinate lyase / amino-acid N-acetyltransferase: argH; amino-acid N-acetyltransferase: argA (K6Q96_03170).
N-Acetyl-L-glutamate <=> N-Acetyl-L-glutamate 5-phosphate. ATP + N-Acetyl-L-glutamate <=> ADP + N-Acetyl-L-glutamate 5-phosphate (R02649, EC 2.7.2.8). Catalysed by acetylglutamate kinase: argB (K6Q96_00940).
L-Glutamate + L-Aspartate 4-semialdehyde <=> 2-Oxoglutarate + L-2,4-Diaminobutanoate (R06977, EC 2.6.1.76). Catalysed by diaminobutyrate-2-oxoglutarate transaminase: K6Q96_11290, ectB (K6Q96_23490).
Uroporphyrinogen I <=> Coproporphyrinogen I. Uroporphyrinogen I <=> Coproporphyrinogen I + 4 CO2 (R04972, EC 4.1.1.37). Catalysed by uroporphyrinogen decarboxylase: hemE.
Heme <=> Heme O. Heme + H2O + trans,trans-Farnesyl diphosphate <=> Heme O + Diphosphate (R07411, EC 2.5.1.141). Catalysed by heme o synthase: cyoE (K6Q96_00510).
Heme O <=> Heme A. Heme O + H2O + 2 Acceptor <=> Heme A + 2 Reduced acceptor (R07412, EC 1.17.99.9). Catalysed by heme a synthase: K6Q96_00505.
Heme <=> Biliverdin-IX-delta. Heme + 3 Reduced acceptor + 3 Oxygen <=> Biliverdin-IX-delta + CO + Fe2+ + 3 Acceptor + 3 H2O (R11816, EC 1.14.99.58). Catalysed by heme oxygenase (biliverdin-IX-beta and delta-forming): hutZ (K6Q96_20455).
3-Phospho-D-glycerate <=> 3-Phospho-D-glyceroyl phosphate. ATP + 3-Phospho-D-glycerate <=> ADP + 3-Phospho-D-glyceroyl phosphate (R01512, EC 2.7.2.3). Catalysed by phosphoglycerate kinase: K6Q96_02405.
3-Phospho-D-glycerate <=> 3-Phosphonooxypyruvate. 3-Phospho-D-glycerate + NAD+ <=> 3-Phosphonooxypyruvate + NADH + H+ (R01513, EC 1.1.1.95). Catalysed by D-3-phosphoglycerate dehydrogenase / 2-oxoglutarate reductase: serA (K6Q96_02590).
L-Serine <=> Pyruvate. L-Serine <=> Pyruvate + Ammonia (R00220, EC 4.3.1.17, 4.3.1.19). Catalysed by L-serine dehydratase: K6Q96_10255, K6Q96_18975; threonine dehydratase: ilvA (K6Q96_16750), K6Q96_21855.
L-Serine <=> O-Phospho-L-serine. O-Phospho-L-serine + H2O <=> L-Serine + Orthophosphate (R00582, EC 3.1.3.3). Catalysed by phosphoserine phosphatase: serB (K6Q96_13850).
O-Phospho-L-serine <=> 3-Phosphonooxypyruvate. O-Phospho-L-serine + 2-Oxoglutarate <=> 3-Phosphonooxypyruvate + L-Glutamate (R04173, EC 2.6.1.52). Catalysed by phosphoserine aminotransferase: serC (K6Q96_11480).
L-Serine <=> L-Cysteine. L-Serine + Hydrogen sulfide <=> L-Cysteine + H2O (R00891, EC 4.2.1.22). Catalysed by cystathionine beta-synthase: K6Q96_10690.
L-Serine <=> L-Cystathionine. L-Serine + L-Homocysteine <=> L-Cystathionine + H2O (R01290, EC 4.2.1.22). Catalysed by cystathionine beta-synthase: K6Q96_10690.
L-Cystathionine <=> L-Homocysteine. L-Cystathionine + H2O <=> L-Homocysteine + Ammonia + Pyruvate (R01286, EC 4.4.1.13). Catalysed by cysteine-S-conjugate beta-lyase: metC (K6Q96_17625); cysteine-S-conjugate beta-lyase: K6Q96_05515.
L-Homocysteine <=> L-Methionine. 5-Methyltetrahydrofolate + L-Homocysteine <=> Tetrahydrofolate + L-Methionine (R00946, EC 2.1.1.13). Catalysed by 5-methyltetrahydrofolate--homocysteine methyltransferase: metH (K6Q96_01440).
2-(2'-Methylthio)ethylmalic acid <=> 3-(2'-Methylthio)ethylmalic acid (R08620, EC 4.2.1.170). Catalysed by 3-isopropylmalate/(R)-2-methylmalate dehydratase large subunit: leuC.
2-Oxo-5-methylthiopentanoic acid <=> Homomethionine. 2-Oxo-5-methylthiopentanoic acid + L-Amino acid <=> Homomethionine + 2-Oxo acid (R08622, EC 2.6.1.-). Catalysed by branched-chain amino acid aminotransferase: K6Q96_16740.
L-Homocysteine <=> L-Methionine. 5-Methyltetrahydropteroyltri-L-glutamate + L-Homocysteine <=> Tetrahydropteroyltri-L-glutamate + L-Methionine (R04405, EC 2.1.1.14). Catalysed by 5-methyltetrahydropteroyltriglutamate--homocysteine methyltransferase: metE (K6Q96_07130), K6Q96_21885.
D-Glycerate <=> 2-Phospho-D-glycerate. D-Glycerate + ATP <=> 2-Phospho-D-glycerate + ADP (R08572, EC 2.7.1.165). Catalysed by glycerate 2-kinase: K6Q96_02065; glycerate 2-kinase: K6Q96_20115.
2-Phospho-D-glycerate <=> Phosphoenolpyruvate. 2-Phospho-D-glycerate <=> Phosphoenolpyruvate + H2O (R00658, EC 4.2.1.11). Catalysed by enolase 1/2/3: eno (K6Q96_02550).
2-Phospho-D-glycerate <=> 3-Phospho-D-glycerate (R01518, EC 5.4.2.12). Catalysed by 2,3-bisphosphoglycerate-independent phosphoglycerate mutase: gpmM (K6Q96_00750); 2,3-bisphosphoglycerate-independent phosphoglycerate mutase: apgM (K6Q96_10945).
Ammonia <=> L-Glutamine. L-Glutamine + H2O <=> L-Glutamate + Ammonia (R00256, EC 3.5.1.2, 6.3.5.5). Catalysed by glutaminase: glsB (K6Q96_02300), glsA (K6Q96_11550); carbamoyl-phosphate synthase large subunit: carB; carbamoyl-phosphate synthase small subunit: carA.
L-Proline <=> (S)-1-Pyrroline-5-carboxylate. L-Proline + NAD+ <=> (S)-1-Pyrroline-5-carboxylate + NADH + H+ (R01248, EC 1.5.1.2). Catalysed by pyrroline-5-carboxylate reductase: proC (K6Q96_02340).

This pathway is Biosynthesis of secondary metabolites - Grimontia kaedaensis.
KEGG pathway gkd01110
